Pathway: Metabolic pathways - Methylocaldum szegediense (part 5 of 7)
KEGG pathway msze01100
Organism: Methylocaldum szegediense (Prokaryotes > Bacteria > other Gammaproteobacteria > Methylocaldum)
Derived from the reference map by orthology, which does not show that the pathway is active here.

## Further reactions
- 3-Oxopalmitoyl-CoA <=> Tetradecanoyl-CoA + Acetyl-CoA. Tetradecanoyl-CoA + Acetyl-CoA <=> CoA + 3-Oxopalmitoyl-CoA (R03991, EC 2.3.1.16). Catalysed by acetyl-CoA acyltransferase: fadA (MSZNOR_3457).
- (S)-3-Hydroxytetradecanoyl-CoA <=> 3-Oxotetradecanoyl-CoA. (S)-3-Hydroxytetradecanoyl-CoA + NAD+ <=> 3-Oxotetradecanoyl-CoA + NADH (R04739, EC 1.1.1.35). Catalysed by 3-hydroxyacyl-CoA dehydrogenase: MSZNOR_3456.
- 3-Oxotetradecanoyl-CoA <=> Lauroyl-CoA + Acetyl-CoA. Lauroyl-CoA + Acetyl-CoA <=> CoA + 3-Oxotetradecanoyl-CoA (R03858, EC 2.3.1.16). Catalysed by acetyl-CoA acyltransferase: fadA.
- (S)-3-Hydroxydodecanoyl-CoA <=> 3-Oxododecanoyl-CoA. (S)-3-Hydroxydodecanoyl-CoA + NAD+ <=> 3-Oxododecanoyl-CoA + NADH + H+ (R04741, EC 1.1.1.35). Catalysed by 3-hydroxyacyl-CoA dehydrogenase: MSZNOR_3456.
- 3-Oxododecanoyl-CoA <=> Decanoyl-CoA + Acetyl-CoA. Decanoyl-CoA + Acetyl-CoA <=> CoA + 3-Oxododecanoyl-CoA (R04742, EC 2.3.1.16). Catalysed by acetyl-CoA acyltransferase: fadA.
- (S)-Hydroxydecanoyl-CoA <=> 3-Oxodecanoyl-CoA. (S)-Hydroxydecanoyl-CoA + NAD+ <=> 3-Oxodecanoyl-CoA + NADH + H+ (R04743, EC 1.1.1.35). Catalysed by 3-hydroxyacyl-CoA dehydrogenase: MSZNOR_3456.
- 3-Oxodecanoyl-CoA <=> Octanoyl-CoA + Acetyl-CoA. Octanoyl-CoA + Acetyl-CoA <=> CoA + 3-Oxodecanoyl-CoA (R03778, EC 2.3.1.16). Catalysed by acetyl-CoA acyltransferase: fadA.
- (S)-3-Hydroxyoctanoyl-CoA <=> 3-Oxooctanoyl-CoA. (S)-3-Hydroxyoctanoyl-CoA + NAD+ <=> 3-Oxooctanoyl-CoA + NADH + H+ (R04745, EC 1.1.1.35). Catalysed by 3-hydroxyacyl-CoA dehydrogenase: MSZNOR_3456.
- 3-Oxooctanoyl-CoA <=> Hexanoyl-CoA + Acetyl-CoA. Hexanoyl-CoA + Acetyl-CoA <=> CoA + 3-Oxooctanoyl-CoA (R04747, EC 2.3.1.16). Catalysed by acetyl-CoA acyltransferase: fadA.
- (S)-Hydroxyhexanoyl-CoA <=> 3-Oxohexanoyl-CoA. (S)-Hydroxyhexanoyl-CoA + NAD+ <=> 3-Oxohexanoyl-CoA + NADH + H+ (R04748, EC 1.1.1.35). Catalysed by 3-hydroxyacyl-CoA dehydrogenase: MSZNOR_3456.
- 3-Oxohexanoyl-CoA <=> Butanoyl-CoA + Acetyl-CoA. Acetyl-CoA + Butanoyl-CoA <=> CoA + 3-Oxohexanoyl-CoA (R01177, EC 2.3.1.16, 2.3.1.9). Catalysed by acetyl-CoA C-acetyltransferase: yqeF (MSZNOR_0816); acetyl-CoA acyltransferase: fadA.
- (S)-3-Hydroxybutanoyl-CoA <=> Acetoacetyl-CoA. (S)-3-Hydroxybutanoyl-CoA + NAD+ <=> Acetoacetyl-CoA + NADH + H+ (R01975, EC 1.1.1.35). Catalysed by 3-hydroxyacyl-CoA dehydrogenase: MSZNOR_3456.
- Acetoacetyl-CoA <=> Acetyl-CoA. 2 Acetyl-CoA <=> CoA + Acetoacetyl-CoA (R00238, EC 2.3.1.16, 2.3.1.9). Catalysed by acetyl-CoA C-acetyltransferase: yqeF; acetyl-CoA acyltransferase: fadA.
- Obtusifoliol <=> 4alpha-Methyl-5alpha-ergosta-8,14,24(28)-trien-3beta-ol. Obtusifoliol + 3 [Reduced NADPH---hemoprotein reductase] + 3 Oxygen <=> 4alpha-Methyl-5alpha-ergosta-8,14,24(28)-trien-3beta-ol + Formate + 3 [Oxidized NADPH---hemoprotein reductase] + 4 H2O (R05731, EC 1.14.14.154). Catalysed by sterol 14alpha-demethylase: cyp (MSZNOR_2690).
- Isofucosterol <=> beta-Sitosterol. Isofucosterol + NADPH + H+ <=> beta-Sitosterol + NADP+ (R07488, EC 1.3.1.-). Catalysed by Delta24-sterol reductase: MSZNOR_2689.
- 24-Methylenecholesterol <=> Campesterol. 24-Methylenecholesterol + NADPH + H+ <=> Campesterol + NADP+ (R07493, EC 1.3.1.-). Catalysed by Delta24-sterol reductase: MSZNOR_2689.
- Propanoyl-CoA <=> L-erythro-3-Methylmalyl-CoA. Propanoyl-CoA + Glyoxylate <=> L-erythro-3-Methylmalyl-CoA (R00934, EC 4.1.3.24). Catalysed by malyl-CoA/(S)-citramalyl-CoA lyase: mcl.
- (3S)-Citramalyl-CoA <=> Acetyl-CoA + Pyruvate (R00237, EC 4.1.3.25). Catalysed by malyl-CoA/(S)-citramalyl-CoA lyase: mcl.
- trans,trans-Farnesyl diphosphate <=> Presqualene diphosphate. 2 trans,trans-Farnesyl diphosphate <=> Diphosphate + Presqualene diphosphate (R00702, EC 2.5.1.96). Catalysed by 4,4'-diapophytoene synthase: MSZNOR_4075.
- Squalene <=> (S)-2,3-Epoxysqualene. Squalene + Oxygen + [Reduced NADPH---hemoprotein reductase] <=> (S)-2,3-Epoxysqualene + [Oxidized NADPH---hemoprotein reductase] + H2O (R02874, EC 1.14.14.17). Catalysed by squalene monooxygenase: MSZNOR_2693.
- Lanosterol <=> 4,4-Dimethyl-5alpha-cholesta-8,14,24-trien-3beta-ol. Lanosterol + 3 [Reduced NADPH---hemoprotein reductase] + 3 Oxygen <=> 4,4-Dimethyl-5alpha-cholesta-8,14,24-trien-3beta-ol + Formate + 3 [Oxidized NADPH---hemoprotein reductase] + 4 H2O (R05640, EC 1.14.14.154). Catalysed by sterol 14alpha-demethylase: cyp.
- Zymosterol <=> 5alpha-Cholest-8-en-3beta-ol. Zymosterol + NADPH + H+ <=> 5alpha-Cholest-8-en-3beta-ol + NADP+ (R07498, EC 1.3.1.72). Catalysed by Delta24-sterol reductase: MSZNOR_2689.
- 2-Hydroxymuconate semialdehyde <=> 2-Hydroxymuconate. 2-Hydroxymuconate semialdehyde + NAD+ + H2O <=> 2-Hydroxymuconate + NADH + H+ (R02762, EC 1.2.1.85). Catalysed by aminomuconate-semialdehyde/2-hydroxymuconate-6-semialdehyde dehydrogenase: dmpC.
- 2-Hydroxy-5-methyl-cis,cis-muconic semialdehyde <=> 2-Hydroxy-5-methyl-cis,cis-muconate. 2-Hydroxy-5-methyl-cis,cis-muconic semialdehyde + NAD+ + H2O <=> 2-Hydroxy-5-methyl-cis,cis-muconate + NADH + H+ (R05353, EC 1.2.1.85). Catalysed by aminomuconate-semialdehyde/2-hydroxymuconate-6-semialdehyde dehydrogenase: dmpC.
- 3-Oxo-OPC8-CoA <=> OPC6-CoA. OPC6-CoA + Acetyl-CoA <=> CoA + 3-Oxo-OPC8-CoA (R07891, EC 2.3.1.16). Catalysed by acetyl-CoA acyltransferase: fadA.
- 3-Oxo-OPC6-CoA <=> OPC4-CoA. OPC4-CoA + Acetyl-CoA <=> CoA + 3-Oxo-OPC6-CoA (R07895, EC 2.3.1.16). Catalysed by acetyl-CoA acyltransferase: fadA.
- 3-Oxo-OPC4-CoA <=> (+)-7-Isojasmonic acid CoA. (+)-7-Isojasmonic acid CoA + Acetyl-CoA <=> CoA + 3-Oxo-OPC4-CoA (R07899, EC 2.3.1.16). Catalysed by acetyl-CoA acyltransferase: fadA.
- 2-Oxoglutarate + Acetyl-CoA <=> (R)-2-Hydroxybutane-1,2,4-tricarboxylate. Acetyl-CoA + H2O + 2-Oxoglutarate <=> (R)-2-Hydroxybutane-1,2,4-tricarboxylate + CoA (R00271, EC 2.3.3.14). Catalysed by homocitrate synthase NifV: nifV (MSZNOR_0032).
- Acetoacetyl-CoA <=> (R)-3-Hydroxybutanoyl-CoA. (R)-3-Hydroxybutanoyl-CoA + NADP+ <=> Acetoacetyl-CoA + NADPH + H+ (R01977, EC 1.1.1.36). Catalysed by acetoacetyl-CoA reductase: phaB (MSZNOR_0818).
- 2-Oxoglutarate <=> L-Glutamate. L-Glutamate + NADP+ + H2O <=> 2-Oxoglutarate + Ammonia + NADPH + H+ (R00248, EC 1.4.1.13, 1.4.1.4). Catalysed by glutamate dehydrogenase (NADP+): gdhA (MSZNOR_1094); glutamate synthase (NADPH) small chain: gltD (MSZNOR_1154).
- Cobyrinate <=> Cob(II)yrinate a,c diamide. Cobyrinate + 2 L-Glutamine + 2 ATP + 2 H2O <=> Cob(II)yrinate a,c diamide + 2 L-Glutamate + 2 ADP + 2 Orthophosphate (R05815, EC 6.3.5.11). Catalysed by cobyrinic acid a,c-diamide synthase: cobB (MSZNOR_1430).
- trans-Anhydromevalonate 5-phosphate <=> Isopentenyl phosphate. trans-Anhydromevalonate 5-phosphate <=> Isopentenyl phosphate + CO2 (R12895, EC 4.1.1.126). Catalysed by flavin prenyltransferase: ubiX.
- 5-Oxopentanoate <=> Glutarate. 5-Oxopentanoate + NAD+ + H2O <=> Glutarate + NADH + H+ (R02401, EC 1.2.1.20). Catalysed by succinate-semialdehyde dehydrogenase / glutarate-semialdehyde dehydrogenase: sad (MSZNOR_1989).
- Chorismate <=> Isochorismate (R01717, EC 5.4.4.2). Catalysed by isochorismate synthase: dhbC (MSZNOR_0146).
- L-2-Aminoadipate 6-semialdehyde <=> L-2-Aminoadipate (R13037). Catalysed by L-aminoadipate-semialdehyde dehydrogenase: MSZNOR_2863.
- L-2-Aminoadipate <=> 2-Oxoadipate. L-2-Aminoadipate + 2-Oxoglutarate <=> 2-Oxoadipate + L-Glutamate (R01939, EC 2.6.1.39). Catalysed by 2-aminoadipate transaminase: MSZNOR_2560.
- Hydrogenobyrinate <=> Hydrogenobyrinate a,c diamide. Hydrogenobyrinate + 2 L-Glutamine + 2 ATP + 2 H2O <=> Hydrogenobyrinate a,c diamide + 2 Orthophosphate + 2 L-Glutamate + 2 ADP (R05224, EC 6.3.5.9). Catalysed by cobyrinic acid a,c-diamide synthase: cobB.
- Hydrogenobyrinate a,c diamide <=> Cob(II)yrinate a,c diamide. Hydrogenobyrinate a,c diamide + Cobalt ion + ATP + H2O <=> Cob(II)yrinate a,c diamide + Orthophosphate + ADP + H+ (R05227, EC 6.6.1.2). Catalysed by cobaltochelatase CobS: MSZNOR_1901.
- alpha-D-Ribose 1-phosphate <=> D-Ribose 1,5-bisphosphate. ADP + alpha-D-Ribose 1-phosphate <=> AMP + D-Ribose 1,5-bisphosphate (R11535, EC 2.7.1.212). Catalysed by alpha-D-ribose-1-phosphate 5-kinase (ADP): MSZNOR_1095.
- Demethylmenaquinol <=> Menaquinol. Demethylmenaquinol + S-Adenosyl-L-methionine <=> Menaquinol + S-Adenosyl-L-homocysteine (R09736, EC 2.1.1.163). Catalysed by demethylmenaquinone methyltransferase / 2-methoxy-6-polyprenyl-1,4-benzoquinol methylase: ubiE, MSZNOR_2085.
- trans-Cinnamate <=> cis-3-(3-Carboxyethenyl)-3,5-cyclohexadiene-1,2-diol. trans-Cinnamate + Oxygen + NADH + H+ <=> cis-3-(3-Carboxyethenyl)-3,5-cyclohexadiene-1,2-diol + NAD+ (R06783, EC 1.14.12.19). Catalysed by 3-phenylpropionate/trans-cinnamate dioxygenase ferredoxin reductase component: MSZNOR_0904; 3-phenylpropionate/trans-cinnamate dioxygenase ferredoxin component: MSZNOR_2627.
- 3-Oxoadipyl-CoA <=> Succinyl-CoA. Succinyl-CoA + Acetyl-CoA <=> CoA + 3-Oxoadipyl-CoA (R00829, EC 2.3.1.16). Catalysed by acetyl-CoA acyltransferase: fadA.
- 3,4-Dihydroxy-L-phenylalanine <=> 4,5-seco-Dopa. 3,4-Dihydroxy-L-phenylalanine + Oxygen <=> 4,5-seco-Dopa (R08836, EC 1.13.11.-). Catalysed by 4,5-DOPA dioxygenase extradiol: ygiD (MSZNOR_0700).
- Coproporphyrin III <=> Fe-coproporphyrin III. Fe-coproporphyrin III + 2 H+ <=> Coproporphyrin III + Fe2+ (R11329, EC 4.99.1.9). Catalysed by protoporphyrin/coproporphyrin ferrochelatase: hemH.
- (Z)-But-2-ene-1,2,3-tricarboxylate <=> (2S,3R)-3-Hydroxybutane-1,2,3-tricarboxylate. (2S,3R)-3-Hydroxybutane-1,2,3-tricarboxylate <=> (Z)-But-2-ene-1,2,3-tricarboxylate + H2O (R04425, EC 4.2.1.99). Catalysed by aconitate hydratase 2 / 2-methylisocitrate dehydratase: acnB; aconitate hydratase A / 2-methylisocitrate dehydratase: acnA.
- L-Leucine <=> 4-Methyl-2-oxopentanoate. L-Leucine + 2-Oxoglutarate <=> 4-Methyl-2-oxopentanoate + L-Glutamate (R01090, EC 2.6.1.42). Catalysed by branched-chain amino acid aminotransferase: ilvE.
- Oxaloacetate <=> L-Aspartate. L-Aspartate + 2-Oxoglutarate <=> Oxaloacetate + L-Glutamate (R00355, EC 2.6.1.1). Catalysed by aspartate aminotransferase: aatA.
- CO2 <=> Formylmethanofuran. Formylmethanofuran + 2 Oxidized ferredoxin + H2O <=> Methanofuran + 2 Reduced ferredoxin + CO2 + 2 H+ (R03015, EC 1.2.7.12). Catalysed by formylmethanofuran dehydrogenase subunit A: fhcA (MSZNOR_2921); formylmethanofuran dehydrogenase subunit C: fhcC (MSZNOR_2923).
- Formylmethanofuran <=> 5-Formyl-5,6,7,8-tetrahydromethanopterin. Formylmethanofuran + 5,6,7,8-Tetrahydromethanopterin <=> Methanofuran + 5-Formyl-5,6,7,8-tetrahydromethanopterin (R03390, EC 2.3.1.101). Catalysed by formylmethanofuran--tetrahydromethanopterin N-formyltransferase: fhcD (MSZNOR_2922).
- 5-Formyl-5,6,7,8-tetrahydromethanopterin <=> 5,10-Methenyltetrahydromethanopterin. 5,10-Methenyltetrahydromethanopterin + H2O <=> 5-Formyl-5,6,7,8-tetrahydromethanopterin + H+ (R03464, EC 3.5.4.27). Catalysed by methenyltetrahydromethanopterin cyclohydrolase: mch (MSZNOR_2917).
- N-Acetyl-L-citrulline <=> L-Citrulline. N-Acetyl-L-citrulline + H2O <=> Acetate + L-Citrulline (R09107, EC 3.5.1.16). Catalysed by acetylornithine deacetylase: argE.
- Anthraniloyl-CoA <=> 2-Methylquinolin-4-ol. Anthraniloyl-CoA + 2 Malonyl-CoA <=> 2-Methylquinolin-4-ol + 3 CO2 + 3 CoA (R12049, EC 2.3.1.-). Catalysed by acyl carrier protein: MSZNOR_3699, acpP (MSZNOR_3760), MSZNOR_4144.
- Indoleglycerol phosphate <=> Indole. Indoleglycerol phosphate <=> Indole + D-Glyceraldehyde 3-phosphate (R02340, EC 4.2.1.20). Catalysed by tryptophan synthase alpha chain: trpA; tryptophan synthase beta chain: trpB.
- Acetate <=> Acetyl phosphate. ATP + Acetate <=> ADP + Acetyl phosphate (R00315, EC 2.7.2.1). Catalysed by acetate kinase: ackA (MSZNOR_3291).
- Acetate <=> Acetyl-CoA. ATP + Acetate + CoA <=> AMP + Diphosphate + Acetyl-CoA (R00235, EC 6.2.1.1). Catalysed by acetyl-CoA synthetase: acs (MSZNOR_1678).
- 5,10-Methylenetetrahydrofolate <=> 5-Methyltetrahydrofolate. 5-Methyltetrahydrofolate + NAD+ <=> 5,10-Methylenetetrahydrofolate + NADH + H+ (R07168, EC 1.5.1.54). Catalysed by methylenetetrahydrofolate reductase (NADH): metF (MSZNOR_3150).
- Thiamin monophosphate <=> Thiamine. Thiamin monophosphate + H2O <=> Thiamine + Orthophosphate (R02135, EC 3.1.3.100). Catalysed by ribosome biogenesis GTPase / thiamine phosphate phosphatase: rsgA (MSZNOR_1494).
- 2-trans,6-trans-Farnesal <=> Farnesoic acid. 2-trans,6-trans-Farnesal + NAD+ + H2O <=> Farnesoic acid + NADH + H+ (R08146, EC 1.2.1.3). Catalysed by aldehyde dehydrogenase (NAD+): MSZNOR_0893.
- L-Threonine <=> 2-Oxobutanoate. L-Threonine <=> 2-Oxobutanoate + Ammonia (R00996, EC 4.3.1.19). Catalysed by threonine dehydratase: MSZNOR_2043, ilvA (MSZNOR_2821).
- S-Adenosyl-L-homocysteine <=> S-Ribosyl-L-homocysteine. S-Adenosyl-L-homocysteine + H2O <=> S-Ribosyl-L-homocysteine + Adenine (R00194, EC 3.2.2.9). Catalysed by adenosylhomocysteine nucleosidase: MSZNOR_4073.
- 7,8-Dihydroneopterin 3'-triphosphate <=> 6-Pyruvoyltetrahydropterin. 7,8-Dihydroneopterin 3'-triphosphate <=> 6-Pyruvoyltetrahydropterin + Triphosphate (R04286, EC 4.2.3.12). Catalysed by 6-pyruvoyltetrahydropterin/6-carboxytetrahydropterin synthase: MSZNOR_1589, MSZNOR_2904.
- L-Serine <=> O-Acetyl-L-serine. L-Serine + Acetyl-CoA <=> O-Acetyl-L-serine + CoA (R00586, EC 2.3.1.30). Catalysed by serine O-acetyltransferase: srpH (MSZNOR_0860), nifP (MSZNOR_3057), MSZNOR_4672.
- Ammonia <=> L-Glutamine. ATP + L-Glutamate + Ammonia <=> ADP + Orthophosphate + L-Glutamine (R00253, EC 6.3.1.2). Catalysed by glutamine synthetase: glnA (MSZNOR_4253).
- (2R)-3-Sulfolactate <=> 3-Sulfopyruvate. (2R)-3-Sulfolactate + NAD+ <=> 3-Sulfopyruvate + NADH + H+ (R07136, EC 1.1.1.37). Catalysed by malate dehydrogenase: mdh.
- O-Phospho-L-homoserine <=> L-Threonine. O-Phospho-L-homoserine + H2O <=> L-Threonine + Orthophosphate (R01466, EC 4.2.3.1). Catalysed by threonine synthase: thrC (MSZNOR_4359).
- L-Serine <=> Pyruvate. L-Serine <=> Pyruvate + Ammonia (R00220, EC 4.3.1.19). Catalysed by threonine dehydratase: MSZNOR_2043, ilvA.
- 3-Aminopropanal <=> beta-Alanine. 3-Aminopropanal + NAD+ + H2O <=> beta-Alanine + NADH + H+ (R00904, EC 1.2.1.3). Catalysed by aldehyde dehydrogenase (NAD+): MSZNOR_0893.
- 8-Amino-7-(carboxyamino)nonanoate <=> Dethiobiotin. 8-Amino-7-(carboxyamino)nonanoate + ATP <=> Dethiobiotin + ADP + Orthophosphate (R12934, EC 6.3.3.3). Catalysed by dethiobiotin synthetase: bioD.
- CDP-3,6-dideoxy-D-glucose <=> CDP-3,6-dideoxy-D-mannose (R04266, EC 5.1.3.10). Catalysed by CDP-paratose 2-epimerase: rfbE (MSZNOR_3929).
- L-Histidine <=> Hercynine. L-Histidine + 3 S-Adenosyl-L-methionine + H+ <=> Hercynine + 3 S-Adenosyl-L-homocysteine (R01169, EC 2.1.1.44). Catalysed by L-histidine Nalpha-methyltransferase: egtD (MSZNOR_0200).
- Decaprenol phosphate + UDP-N-acetyl-D-glucosamine <=> GlcNAc-pyrophosphoryldecaprenol. UDP-N-acetyl-D-glucosamine + Decaprenol phosphate <=> UMP + GlcNAc-pyrophosphoryldecaprenol (R12075, EC 2.7.8.35). Catalysed by UDP-GlcNAc:undecaprenyl-phosphate/decaprenyl-phosphate GlcNAc-1-phosphate transferase: MSZNOR_1311, MSZNOR_1379.
- S-Adenosyl-L-homocysteine <=> L-Homocysteine. S-Adenosyl-L-homocysteine + H2O <=> Adenosine + L-Homocysteine (R00192, EC 3.13.2.1). Catalysed by adenosylhomocysteinase: ahcY (MSZNOR_3151).
- 1D-myo-Inositol 3-phosphate <=> myo-Inositol. 1D-myo-Inositol 3-phosphate + H2O <=> myo-Inositol + Orthophosphate (R01187, EC 3.1.3.25). Catalysed by myo-inositol-1(or 4)-monophosphatase: MSZNOR_1334, suhB (MSZNOR_2475), suhB (MSZNOR_3059).
- L-Arginine <=> Agmatine. L-Arginine <=> Agmatine + CO2 (R00566, EC 4.1.1.19). Catalysed by arginine decarboxylase: speA (MSZNOR_2098).
- N4-Acetylaminobutanal <=> 4-Acetamidobutanoate. N4-Acetylaminobutanal + NAD+ + H2O <=> 4-Acetamidobutanoate + NADH + H+ (R05050, EC 1.2.1.3). Catalysed by aldehyde dehydrogenase (NAD+): MSZNOR_0893.
- UDP-alpha-D-galactose <=> UDP-glucose. UDP-glucose <=> UDP-alpha-D-galactose (R00291, EC 5.1.3.2). Catalysed by UDP-glucose 4-epimerase: exoB (MSZNOR_4090).
- 1-Acyl-sn-glycerol 3-phosphate <=> Phosphatidate. Phosphatidate + CoA <=> 1-Acyl-sn-glycerol 3-phosphate + Acyl-CoA (R02241, EC 2.3.1.51). Catalysed by 1-acyl-sn-glycerol-3-phosphate acyltransferase: MSZNOR_1849.
- 2,5-Dioxopentanoate <=> 2-Oxoglutarate. 2,5-Dioxopentanoate + NADP+ + H2O <=> 2-Oxoglutarate + NADPH + H+ (R00264, EC 1.2.1.3). Catalysed by aldehyde dehydrogenase (NAD+): MSZNOR_0893.
- 3-(Methylthio)propanoyl-CoA <=> 3-(Methylthio)acryloyl-CoA. 3-(Methylthio)propanoyl-CoA + Acceptor <=> 3-(Methylthio)acryloyl-CoA + Reduced acceptor (R11130, EC 1.3.99.41). Catalysed by 3-(methylsulfanyl)propanoyl-CoA dehydrogenase: dmdC (MSZNOR_3455).
- Prephenate <=> Phenylpyruvate. Prephenate <=> Phenylpyruvate + H2O + CO2 (R01373, EC 4.2.1.51). Catalysed by chorismate mutase / prephenate dehydratase: pheA.
- Phenylpyruvate <=> L-Phenylalanine. L-Phenylalanine + 2-Oxoglutarate <=> Phenylpyruvate + L-Glutamate (R00694, EC 2.6.1.1, 2.6.1.9). Catalysed by aspartate aminotransferase: aatA; histidinol-phosphate aminotransferase: MSZNOR_1273, hisC.
- Succinate semialdehyde <=> Succinate. Succinate semialdehyde + NAD+ + H2O <=> Succinate + NADH + H+ (R00713, EC 1.2.1.16). Catalysed by succinate-semialdehyde dehydrogenase / glutarate-semialdehyde dehydrogenase: sad.
- Succinate semialdehyde <=> Succinate. Succinate semialdehyde + NADP+ + H2O <=> Succinate + NADPH + H+ (R00714, EC 1.2.1.16, 1.2.1.79). Catalysed by succinate-semialdehyde dehydrogenase / glutarate-semialdehyde dehydrogenase: sad.
- Toluene <=> Benzyl alcohol. Benzyl alcohol + 2 Oxidized ferredoxin + H2O <=> Toluene + Oxygen + 2 Reduced ferredoxin + 2 H+ (R02550, EC 1.14.15.26, 1.14.13.-). Catalysed by toluene monooxygenase system ferredoxin subunit: MSZNOR_4676.
- L-Arogenate <=> L-Phenylalanine. L-Arogenate <=> L-Phenylalanine + H2O + CO2 (R00691, EC 4.2.1.51). Catalysed by chorismate mutase / prephenate dehydratase: pheA.
- UDP-glucuronate <=> UDP-D-xylose. UDP-glucuronate <=> UDP-D-xylose + CO2 (R01384, EC 4.1.1.35). Catalysed by UDP-glucuronate decarboxylase: MSZNOR_3932.
- GDP-4-dehydro-6-deoxy-D-mannose <=> GDP-L-fucose. GDP-L-fucose + NADP+ <=> GDP-4-dehydro-6-deoxy-D-mannose + NADPH + H+ (R05692, EC 1.1.1.271). Catalysed by GDP-L-fucose synthase: fcl (MSZNOR_1298).
- UDP-N-acetyl-alpha-D-glucosamine <=> UDP-N-acetyl-D-mannosamine (R00420, EC 5.1.3.14). Catalysed by UDP-N-acetylglucosamine 2-epimerase (non-hydrolysing): wecB (MSZNOR_1368).
- Hexadecanoic acid <=> Palmitoyl-CoA. ATP + Hexadecanoic acid + CoA <=> AMP + Palmitoyl-CoA + Diphosphate (R01280, EC 6.2.1.3). Catalysed by long-chain-fatty-acid---CoA ligase: MSZNOR_0849, lcfB (MSZNOR_1158), MSZNOR_2406, fadD (MSZNOR_3458).
- Ubiquinone + NADH + H+ => Ubiquinol + NAD+. Ubiquinone + NADH + H+ + 4 H+ <=> Ubiquinol + NAD+ + 4 H+ (R11945, EC 7.1.1.2). Catalysed by NADH-quinone oxidoreductase subunit A: nuoA (MSZNOR_2452); NADH-quinone oxidoreductase subunit B: nuoB (MSZNOR_2451); NADH-quinone oxidoreductase subunit E: nuoE (MSZNOR_2449); NADH-quinone oxidoreductase subunit F: nuoF (MSZNOR_2448); NADH-quinone oxidoreductase subunit G: nuoG (MSZNOR_2447); NADH-quinone oxidoreductase subunit H: nuoH (MSZNOR_2446); NADH-quinone oxidoreductase subunit I: nuoI (MSZNOR_2445); NADH-quinone oxidoreductase subunit J: nuoJ (MSZNOR_2444); NADH-quinone oxidoreductase subunit K: nuoK (MSZNOR_2443); NADH-quinone oxidoreductase subunit L: nuoL (MSZNOR_2442); NADH-quinone oxidoreductase subunit M: MSZNOR_0522, MSZNOR_0523, ndhD (MSZNOR_0526), nuoM (MSZNOR_2441); NADH-quinone oxidoreductase subunit N: nuoN (MSZNOR_2440); NADH-quinone oxidoreductase subunit C/D: nuoC (MSZNOR_2450).
- D-Ribose 5-phosphate <=> 5-Phospho-alpha-D-ribose 1-diphosphate. ATP + D-Ribose 5-phosphate <=> AMP + 5-Phospho-alpha-D-ribose 1-diphosphate (R01049, EC 2.7.6.1). Catalysed by ribose-phosphate pyrophosphokinase: MSZNOR_2108, prs (MSZNOR_2787), prs (MSZNOR_2851).
- Thiosulfate <=> Sulfate. Thiosulfate + 5 H2O + 8 Ferricytochrome c <=> 2 Sulfate + 8 Ferrocytochrome c + 10 H+ (R10151). Catalysed by sulfane dehydrogenase subunit SoxC: MSZNOR_0373; sulfur-oxidizing protein SoxY: MSZNOR_0001, MSZNOR_2634; sulfur-oxidizing protein SoxZ: MSZNOR_5058; S-disulfanyl-L-cysteine oxidoreductase SoxD: MSZNOR_0372.
- Hydrogen sulfide <=> Sulfur. Hydrogen sulfide + 2 Ferricytochrome c <=> Sulfur + 2 Ferrocytochrome c + 2 H+ (R09499, EC 1.8.2.3). Catalysed by sulfide dehydrogenase [flavocytochrome c] flavoprotein chain: fccB (MSZNOR_4512); cytochrome subunit of sulfide dehydrogenase: MSZNOR_4513.
- 2-Oxoadipate <=> Glutaryl-CoA. 2-Oxoadipate + CoA + NAD+ <=> Glutaryl-CoA + CO2 + NADH + H+ (R01933, EC 1.2.1.-). Catalysed by dihydrolipoyl dehydrogenase: lpd; 2-oxoglutarate dehydrogenase E2 component (dihydrolipoamide succinyltransferase): sucB.
- Presqualene diphosphate <=> 4,4'-Diapophytoene. Presqualene diphosphate <=> 4,4'-Diapophytoene + Diphosphate (R09793, EC 2.5.1.96). Catalysed by 4,4'-diapophytoene synthase: MSZNOR_4075.
- 6-Deoxy-6-sulfo-D-fructose <=> 6-Deoxy-6-sulfo-D-fructose 1-phosphate. ATP + 6-Deoxy-6-sulfo-D-fructose <=> ADP + 6-Deoxy-6-sulfo-D-fructose 1-phosphate (R10970, EC 2.7.1.184). Catalysed by sulfofructose kinase: MSZNOR_2763.
- Malonyl-[acyl-carrier protein] + Hexadecanoyl-[acp] <=> 3-Oxostearoyl-[acp]. Hexadecanoyl-[acp] + Malonyl-[acyl-carrier protein] <=> 3-Oxostearoyl-[acp] + Acyl-carrier protein + CO2 (R07762, EC 2.3.1.179, 2.3.1.41). Catalysed by 3-oxoacyl-[acyl-carrier-protein] synthase I: fabB, MSZNOR_3685; 3-oxoacyl-[acyl-carrier-protein] synthase II: fabF, MSZNOR_4149.
- 3-Oxostearoyl-[acp] <=> (3R)-3-Hydroxyoctadecanoyl-[acyl-carrier protein]. 3-Oxostearoyl-[acp] + NADPH + H+ <=> (3R)-3-Hydroxyoctadecanoyl-[acyl-carrier protein] + NADP+ (R07763, EC 1.1.1.100). Catalysed by 3-oxoacyl-[acyl-carrier protein] reductase: MSZNOR_2868, fabG, MSZNOR_4154, MSZNOR_4155.
- (3R)-3-Hydroxyoctadecanoyl-[acyl-carrier protein] <=> (2E)-Octadecenoyl-[acp]. (3R)-3-Hydroxyoctadecanoyl-[acyl-carrier protein] <=> (2E)-Octadecenoyl-[acp] + H2O (R07764, EC 2.3.1.-, 4.2.1.-). Catalysed by 3-hydroxyacyl-[acyl-carrier-protein] dehydratase: fabZ, MSZNOR_4150.
- (2E)-Octadecenoyl-[acp] <=> Octadecanoyl-[acyl-carrier protein]. (2E)-Octadecenoyl-[acp] + NADH + H+ <=> Octadecanoyl-[acyl-carrier protein] + NAD+ (R07765, EC 1.3.1.9). Catalysed by enoyl-[acyl-carrier protein] reductase I: fabI.
- Retinol <=> Retinal. Retinol + NAD+ <=> Retinal + NADH + H+ (R02124, EC 1.1.1.1). Catalysed by alcohol dehydrogenase, propanol-preferring: adhA (MSZNOR_1982).
- CoA <=> Acyl-carrier protein. CoA + Apo-[acyl-carrier protein] <=> Adenosine 3',5'-bisphosphate + Acyl-carrier protein (R01625, EC 2.7.8.-). Catalysed by 4'-phosphopantetheinyl transferase: MSZNOR_4078.
- Pantetheine 4'-phosphate <=> Dephospho-CoA. Dephospho-CoA + H2O <=> Pantetheine 4'-phosphate + AMP (R03036, EC 3.6.1.9). Catalysed by nucleoside triphosphate diphosphatase: mazG (MSZNOR_2998).
- Acetoacetyl-CoA <=> Acetoacetate. ATP + Acetoacetate + CoA <=> AMP + Diphosphate + Acetoacetyl-CoA (R01357, EC 6.2.1.16). Catalysed by acetoacetyl-CoA synthetase: acsA (MSZNOR_1829).
- (R)-3-Hydroxybutanoyl-CoA <=> Poly-beta-hydroxybutyrate. n (R)-3-Hydroxybutanoyl-CoA <=> Poly-beta-hydroxybutyrate + n CoA (R04254, EC 2.3.1.304). Catalysed by poly[(R)-3-hydroxyalkanoate] polymerase subunit PhaC: phaC (MSZNOR_0812), MSZNOR_0844.
- 24-Methylenecholesterol <=> 24-epi-Campesterol. 24-Methylenecholesterol + NADPH + H+ <=> 24-epi-Campesterol + NADP+ (R11096, EC 1.3.1.-). Catalysed by Delta24-sterol reductase: MSZNOR_2689.
- Propanoyl-CoA <=> 2-Methylacetoacetyl-CoA. Propanoyl-CoA + Acetyl-CoA <=> CoA + 2-Methylacetoacetyl-CoA (R00927, EC 2.3.1.16). Catalysed by acetyl-CoA acyltransferase: fadA.
- 2,5-Dichloro-4-oxohex-2-enedioate <=> 2,5-Dichloro-carboxymethylenebut-2-en-4-olide. 2,5-Dichloro-carboxymethylenebut-2-en-4-olide + H2O <=> 2,5-Dichloro-4-oxohex-2-enedioate (R06835, EC 3.1.1.45). Catalysed by carboxymethylenebutenolidase: ysgA (MSZNOR_3321).
- L-Glutamate <=> L-Glutamine. L-Glutamine + H2O <=> L-Glutamate + Ammonia (R00256, EC 6.3.5.5). Catalysed by carbamoyl-phosphate synthase large subunit: carB; carbamoyl-phosphate synthase small subunit: carA.
- 2-Oxoglutarate <=> L-Glutamate. 2 L-Glutamate + NADP+ <=> L-Glutamine + 2-Oxoglutarate + NADPH + H+ (R00114, EC 1.4.1.13). Catalysed by glutamate synthase (NADPH) small chain: gltD.
- L-Glutamate <=> (S)-1-Pyrroline-5-carboxylate. (S)-1-Pyrroline-5-carboxylate + NAD+ + 2 H2O <=> L-Glutamate + NADH + H+ (R00707, EC 1.2.1.88). Catalysed by RHH-type transcriptional regulator, proline utilization regulon repressor / proline dehydrogenase / delta 1-pyrroline-5-carboxylate dehydrogenase: MSZNOR_5001.
- 2-Oxoglutarate <=> L-Glutamate. L-Glutamate + NAD+ + H2O <=> 2-Oxoglutarate + Ammonia + NADH + H+ (R00243, EC 1.4.1.2). Catalysed by glutamate dehydrogenase: GDH2 (MSZNOR_4304).
- (4R)-4-Hydroxy-2-oxoglutarate <=> L-erythro-4-Hydroxyglutamate. L-erythro-4-Hydroxyglutamate + 2-Oxoglutarate <=> (4R)-4-Hydroxy-2-oxoglutarate + L-Glutamate (R05052, EC 2.6.1.1). Catalysed by aspartate aminotransferase: aatA.
- L-erythro-4-Hydroxyglutamate <=> L-1-Pyrroline-3-hydroxy-5-carboxylate. L-1-Pyrroline-3-hydroxy-5-carboxylate + NAD+ + 2 H2O <=> L-erythro-4-Hydroxyglutamate + NADH + H+ (R04444, EC 1.2.1.88). Catalysed by RHH-type transcriptional regulator, proline utilization regulon repressor / proline dehydrogenase / delta 1-pyrroline-5-carboxylate dehydrogenase: MSZNOR_5001.
- L-erythro-4-Hydroxyglutamate <=> L-1-Pyrroline-3-hydroxy-5-carboxylate. L-1-Pyrroline-3-hydroxy-5-carboxylate + NADP+ + 2 H2O <=> L-erythro-4-Hydroxyglutamate + NADPH + H+ (R04445, EC 1.2.1.88). Catalysed by RHH-type transcriptional regulator, proline utilization regulon repressor / proline dehydrogenase / delta 1-pyrroline-5-carboxylate dehydrogenase: MSZNOR_5001.
- L-erythro-4-Hydroxyglutamate <=> L-4-Hydroxyglutamate semialdehyde. L-erythro-4-Hydroxyglutamate + NADH + H+ <=> L-4-Hydroxyglutamate semialdehyde + NAD+ + H2O (R05051, EC 1.2.1.88). Catalysed by RHH-type transcriptional regulator, proline utilization regulon repressor / proline dehydrogenase / delta 1-pyrroline-5-carboxylate dehydrogenase: MSZNOR_5001.
- (4R)-4-Hydroxy-2-oxoglutarate <=> L-erythro-4-Hydroxyglutamate. D-Aspartate + (4R)-4-Hydroxy-2-oxoglutarate <=> Oxaloacetate + L-erythro-4-Hydroxyglutamate (R05053, EC 2.6.1.21). Catalysed by D-alanine transaminase: dat (MSZNOR_2810).
- Glyoxylate <=> Glycolate. Glycolate + Acceptor <=> Glyoxylate + Reduced acceptor (R00476, EC 1.1.99.14). Catalysed by glycolate dehydrogenase FAD-linked subunit: glcD; glycolate dehydrogenase FAD-binding subunit: glcE; glycolate dehydrogenase iron-sulfur subunit: glcF, MSZNOR_2545.
- L-Serine + Glyoxylate <=> Glycine + Hydroxypyruvate. L-Serine + Pyruvate <=> Hydroxypyruvate + L-Alanine (R00585, EC 2.6.1.51). Catalysed by alanine-glyoxylate transaminase / serine-glyoxylate transaminase / serine-pyruvate transaminase: sgaA, MSZNOR_1689.
- Ammonia <=> Hydroxylamine. Ammonia + NAD+ + H2O <=> Hydroxylamine + NADH + H+ (R00143, EC 1.7.99.1). Catalysed by hydroxylamine reductase: hcp (MSZNOR_4532).
- Acetate <=> Acetyl adenylate. ATP + Acetate <=> Diphosphate + Acetyl adenylate (R00316, EC 6.2.1.1). Catalysed by acetyl-CoA synthetase: acs.
- Acetyl adenylate <=> Acetyl-CoA. Acetyl adenylate + CoA <=> AMP + Acetyl-CoA (R00236, EC 6.2.1.1). Catalysed by acetyl-CoA synthetase: acs.
- Acetaldehyde <=> Acetate. Acetaldehyde + NAD+ + H2O <=> Acetate + NADH + H+ (R00710, EC 1.2.1.3). Catalysed by aldehyde dehydrogenase (NAD+): MSZNOR_0893.
- Acetyl phosphate <=> Acetate. Acetyl phosphate + H2O <=> Acetate + Orthophosphate (R00317, EC 3.6.1.7). Catalysed by acylphosphatase: acyP (MSZNOR_0761).
- Pyruvate <=> Acetyl-CoA. Pyruvate + CoA + NAD+ <=> Acetyl-CoA + CO2 + NADH + H+ (R00209, EC 1.2.1.104). Catalysed by pyruvate dehydrogenase E1 component: aceE (MSZNOR_3810); dihydrolipoyl dehydrogenase: lpd; pyruvate dehydrogenase E2 component (dihydrolipoyllysine-residue acetyltransferase): pdhB (MSZNOR_3811).
- L-Cysteate <=> 3-Sulfopyruvate. L-Cysteate + 2-Oxoglutarate <=> 3-Sulfopyruvate + L-Glutamate (R02433, EC 2.6.1.1). Catalysed by aspartate aminotransferase: aatA.
- Pyruvate <=> D-Alanine. D-Alanine + 2-Oxoglutarate <=> Pyruvate + D-Glutamate (R01148, EC 2.6.1.21). Catalysed by D-alanine transaminase: dat.
- D-Alanine <=> D-Alanyl-D-alanine. ATP + 2 D-Alanine <=> ADP + Orthophosphate + D-Alanyl-D-alanine (R01150, EC 6.3.2.4). Catalysed by D-alanine-D-alanine ligase: ddlB (MSZNOR_4244).
- Pyruvate <=> D-Alanine. D-Amino acid + Pyruvate <=> 2-Oxo acid + D-Alanine (R01344, EC 2.6.1.21). Catalysed by D-alanine transaminase: dat.
- Pyruvate <=> Mercaptopyruvate. Mercaptopyruvate + Thioredoxin <=> Hydrogen sulfide + Pyruvate + Thioredoxin disulfide (R03105, EC 2.8.1.2). Catalysed by thiosulfate/3-mercaptopyruvate sulfurtransferase: sseA (MSZNOR_4591).
- Pyruvate <=> Acetate. Pyruvate + Ubiquinone + H2O <=> Acetate + Ubiquinol + CO2 (R03145, EC 1.2.5.1). Catalysed by pyruvate dehydrogenase (quinone): MSZNOR_1765.
- 3-Sulfinylpyruvate <=> 3-Sulfino-L-alanine. 3-Sulfino-L-alanine + 2-Oxoglutarate <=> 3-Sulfinylpyruvate + L-Glutamate (R02619, EC 2.6.1.1). Catalysed by aspartate aminotransferase: aatA.
- L-Cysteine + [Enzyme]-cysteine <=> [Enzyme]-S-sulfanylcysteine. [Enzyme]-cysteine + L-Cysteine <=> [Enzyme]-S-sulfanylcysteine + L-Alanine (R07460, EC 2.8.1.7). Catalysed by cysteine desulfurase: iscS (MSZNOR_0039), iscS (MSZNOR_4354), nifS (MSZNOR_4696).
- Mercaptopyruvate <=> L-Cysteine. L-Cysteine + 2-Oxoglutarate <=> Mercaptopyruvate + Glutamate (R00896, EC 2.6.1.1). Catalysed by aspartate aminotransferase: aatA.
- Phosphoenolpyruvate <=> Pyruvate. Nucleoside triphosphate + Pyruvate <=> NDP + Phosphoenolpyruvate (R02320, EC 2.7.1.40). Catalysed by pyruvate kinase: pykA.
- Oxaloacetate <=> L-Aspartate. L-Aspartate + H2O + Oxygen <=> Oxaloacetate + Ammonia + Hydrogen peroxide (R00357, EC 1.4.3.16). Catalysed by L-aspartate oxidase: nadB.
- Oxaloacetate <=> Pyruvate. Oxaloacetate + 2 Sodium cation <=> Pyruvate + CO2 + 2 Sodium cation (R12212, EC 7.2.4.2). Catalysed by oxaloacetate decarboxylase (Na+ extruding) subunit alpha: oadA (MSZNOR_0803); oxaloacetate decarboxylase (Na+ extruding) subunit gamma: oadG (MSZNOR_0802); carboxybiotin decarboxylase: oadB (MSZNOR_0804).
- 2-Oxoglutarate <=> Succinyl-CoA. 2-Oxoglutarate + CoA + NAD+ <=> Succinyl-CoA + CO2 + NADH + H+ (R08549, EC 1.2.1.105). Catalysed by 2-oxoglutarate dehydrogenase E1 component: sucA; dihydrolipoyl dehydrogenase: lpd; 2-oxoglutarate dehydrogenase E2 component (dihydrolipoamide succinyltransferase): sucB.
- Lanosterol <=> 4,4-Dimethyl-5alpha-cholesta-8,14,24-trien-3beta-ol. Lanosterol + 6 Reduced ferredoxin + 6 H+ + 3 Oxygen <=> 4,4-Dimethyl-5alpha-cholesta-8,14,24-trien-3beta-ol + Formate + 6 Oxidized ferredoxin + 4 H2O (R12323, EC 1.14.15.36). Catalysed by sterol 14alpha-demethylase: cyp.
- Desmosterol <=> Cholesterol. Cholesterol + NADP+ <=> Desmosterol + H+ + NADPH (R01457, EC 1.3.1.72). Catalysed by Delta24-sterol reductase: MSZNOR_2689.
